Glycerophospholipid metabolism in Staphylococcus aureus M0831 (part 2 of 2)
Subsystem of AGORA2 Staphylococcus aureus M0831, a genome-scale metabolic model of Staphylococcus aureus M0831, version 2.01. It holds 161 reactions and 23 genes.

82. isotetradecanoyl-CDPdiacylglycerolsn-glycerol-3-phosphate 3-phosphatidyltransferase, EC 2.7.8.5
   CDP-1,2-diisotetradecanoylglycerol (12-methyl-tridecanoyl, iso-C14) + Glycerol 3-phosphate => CMP + H+ + Phosphatidylglycerophosphate (12-methyltridecanoyl, iso-C14)  (cytosol)
   Genes: B464_RS07440

83. isopentadecanoyl-glycerol-3-phosphate O-acyltransferase, EC 2.3.1.15
   Glycerol 3-phosphate + H+ + fa3coa,Iso-C15:0 CoA Isopentadecanoyl-CoA => 1-isopentadecanoyl-sn-glycerol 3-phosphate (13-methyl-tetradecanoyl, iso-C15) + CoA  (cytosol)
   Genes: B464_RS07945 and B464_RS07140

84. isopentadecanoyl-1-acylglycerol-3-phosphate O-acyltransferase, EC 2.3.1.51
   1-isopentadecanoyl-sn-glycerol 3-phosphate (13-methyl-tetradecanoyl, iso-C15) + fa3coa,Iso-C15:0 CoA Isopentadecanoyl-CoA => CoA + H+ + 1,2-diisopentadecanoyl-sn-glycerol 3-phosphate (13-methyl-tetradecanoyl, iso-C15)  (cytosol)
   Genes: B464_RS10200

85. isopentadecanoyl-phosphatidate cytidylyltransferase, EC 2.7.7.41
   CTP + H+ + 1,2-diisopentadecanoyl-sn-glycerol 3-phosphate (13-methyl-tetradecanoyl, iso-C15) => CDP-1,2-diisopentadecanoylglycerol (13-methyl-tetradecanoyl, iso-C15) + Diphosphate  (cytosol)
   Genes: B464_RS07330

86. isopentadecanoyl-CDPdiacylglycerolsn-glycerol-3-phosphate 3-phosphatidyltransferase, EC 2.7.8.5
   CDP-1,2-diisopentadecanoylglycerol (13-methyl-tetradecanoyl, iso-C15) + Glycerol 3-phosphate => CMP + H+ + Phosphatidylglycerophosphate (13-methyltetradecanoyl, iso-C15)  (cytosol)
   Genes: B464_RS07440

87. isohexadecanoyl-glycerol-3-phosphate O-acyltransferase, EC 2.3.1.15
   Glycerol 3-phosphate + H+ + fa6coa,Iso-C16:0 CoA Isohexadecanoyl-CoA => 1-isohexadecanoyl-sn-glycerol 3-phosphate (14-methyl-pentadecanoyl, iso-C16) + CoA  (cytosol)
   Genes: B464_RS07140 and B464_RS07945

88. isohexadecanoyl-1-acylglycerol-3-phosphate O-acyltransferase, EC 2.3.1.51
   1-isohexadecanoyl-sn-glycerol 3-phosphate (14-methyl-pentadecanoyl, iso-C16) + fa6coa,Iso-C16:0 CoA Isohexadecanoyl-CoA => CoA + H+ + 1,2-diisohexadecanoyl-sn-glycerol 3-phosphate (14-methyl-pentadecanoyl, iso-C16)  (cytosol)
   Genes: B464_RS10200

89. isohexadecanoyl-phosphatidate cytidylyltransferase, EC 2.7.7.41
   CTP + H+ + 1,2-diisohexadecanoyl-sn-glycerol 3-phosphate (14-methyl-pentadecanoyl, iso-C16) => CDP-1,2-diisohexadecanoylglycerol (14-methyl-pentadecanoyl, iso-C16) + Diphosphate  (cytosol)
   Genes: B464_RS07330

90. isohexadecanoyl-CDPdiacylglycerolsn-glycerol-3-phosphate 3-phosphatidyltransferase, EC 2.7.8.5
   CDP-1,2-diisohexadecanoylglycerol (14-methyl-pentadecanoyl, iso-C16) + Glycerol 3-phosphate => CMP + H+ + Phosphatidylglycerophosphate (14-methylpentadecanoyl, iso-C16)  (cytosol)
   Genes: B464_RS07440

91. isoheptadecanoyl-glycerol-3-phosphate O-acyltransferase, EC 2.3.1.15
   Glycerol 3-phosphate + fa11coa, Iso-C17:0 CoA Isoheptadecanoyl-CoA => 1-isoheptadecanoyl-sn-glycerol 3-phosphate (15-methyl-hexadecanoyl, iso-C17) + CoA  (cytosol)
   Genes: B464_RS07140 and B464_RS07945

92. isoheptadecanoyl-1-acylglycerol-3-phosphate O-acyltransferase, EC 2.3.1.51
   1-isoheptadecanoyl-sn-glycerol 3-phosphate (15-methyl-hexadecanoyl, iso-C17) + fa11coa, Iso-C17:0 CoA Isoheptadecanoyl-CoA => CoA + 1,2-diisoheptadecanoyl-sn-glycerol 3-phosphate (15-methyl-hexadecanoyl, iso-C17)  (cytosol)
   Genes: B464_RS10200

93. isoheptadecanoyl-phosphatidate cytidylyltransferase, EC 2.7.7.41
   CTP + H+ + 1,2-diisoheptadecanoyl-sn-glycerol 3-phosphate (15-methyl-hexadecanoyl, iso-C17) => CDP-1,2-diisoheptadecanoylglycerol (15-methyl-hexadecanoyl, iso-C17) + Diphosphate  (cytosol)
   Genes: B464_RS07330

94. isoheptadecanoyl-CDPdiacylglycerolsn-glycerol-3-phosphate 3-phosphatidyltransferase, EC 2.7.8.5
   CDP-1,2-diisoheptadecanoylglycerol (15-methyl-hexadecanoyl, iso-C17) + Glycerol 3-phosphate => CMP + H+ + Phosphatidylglycerophosphate (15-methyl-hexadecanoyl, iso-C17)  (cytosol)
   Genes: B464_RS07440

95. isoheptadecanoyl-Phosphatidylglycerophosphate phosphohydrolase, EC 3.1.3.27
   H2O + Phosphatidylglycerophosphate (15-methyl-hexadecanoyl, iso-C17) => Phosphatidylglycerol (15-methyl-hexadecanoyl, iso-C17) + phosphate  (cytosol)

96. isoheptadecanoyl-CDPdiacylglycerol-serine O-phosphatidyltransferase, EC 2.7.8.8
   CDP-1,2-diisoheptadecanoylglycerol (15-methyl-hexadecanoyl, iso-C17) + L-serine => CMP + H+ + Phosphatidylserine (15-methyl-hexadecanoyl, iso-C17)  (cytosol)

97. isoheptadecanoyl-phosphatidylserine decarboxylase, EC 4.1.1.65
   H+ + Phosphatidylserine (15-methyl-hexadecanoyl, iso-C17) => CO2 + Phosphatidylethanolamine (15-methyl-hexadecanoyl, iso-C17)  (cytosol)

98. isoheptadecanoyl-phosphatidic acid phosphatase, EC 3.1.3.4
   H2O + 1,2-diisoheptadecanoyl-sn-glycerol 3-phosphate (15-methyl-hexadecanoyl, iso-C17) => 1,2-Diisoheptadecanoyl-sn-glycerol + phosphate  (cytosol)

99. isoheptadecanoyl-Diacylglycerol kinase, EC 2.7.1.107
   1,2-Diisoheptadecanoyl-sn-glycerol + ATP => ADP + H+ + 1,2-diisoheptadecanoyl-sn-glycerol 3-phosphate (15-methyl-hexadecanoyl, iso-C17)  (cytosol)
   Genes: B464_RS09415

100. glycerol-3-phosphate cytidylyltransferase, EC 2.7.7.39
   CTP + Glycerol 3-phosphate + H+ => CDPglycerol + Diphosphate  (cytosol)
   Genes: B464_RS04075

101. Glycerol-3-Phosphate Dehydrogenase (NAD), EC 1.1.1.94
   Glycerol 3-phosphate + NAD+ <=> Dihydroxyacetone phosphate + H+ + NADH  (cytosol)
   Genes: B464_RS08590

102. Alkaline Phosphatase, EC 3.1.3.1
   Dihydroxyacetone phosphate + H2O => glycerone + phosphate  (cytosol)
   Genes: B464_RS15355

103. glycerol-3-phosphate dehydrogenase (NADP), EC 1.1.1.94
   Glycerol 3-phosphate + NADP+ => Dihydroxyacetone phosphate + H+ + NADPH  (cytosol)
   Genes: B464_RS08590

104. glycerol-3-phosphate dehydrogenase (ubiquinone-8), EC 1.1.99.5
   Glycerol 3-phosphate + Ubiquinone-8 => Dihydroxyacetone phosphate + Ubiquinol-8  (cytosol)
   Genes: B464_RS07525

105. glycerol-3-phosphate dehydrogenase (menaquinone-8), EC 1.1.99.5
   Glycerol 3-phosphate + Menaquinone 8 => Dihydroxyacetone phosphate + Menaquinol 8  (cytosol)
   Genes: B464_RS07525

106. glycerol-3-phosphate dehydrogenase (demethylmenaquinone-8), EC 1.1.99.5
   2-Demethylmenaquinone 8 + Glycerol 3-phosphate => 2-Demethylmenaquinol 8 + Dihydroxyacetone phosphate  (cytosol)
   Genes: B464_RS07525

107. glycerol 3 phosphate dehydrogenase FAD irreversible
   FAD + Glycerol 3-phosphate => Dihydroxyacetone phosphate + FADH2  (cytosol)
   Genes: B464_RS07525

108. Phosphatidylserine syntase (n-C18:0), EC 2.7.8.8
   CDP-1,2-dioctadecanoylglycerol + L-serine => CMP + H+ + phosphatidylserine (dioctadecanoyl, n-C18:0)  (cytosol)

109. Phosphatidylserine decarboxylase (n-C18:0), EC 4.1.1.65
   H+ + phosphatidylserine (dioctadecanoyl, n-C18:0) => CO2 + phosphatidylethanolamine (dioctadecanoyl, n-C18:0)  (cytosol)

110. anteisopentadecanoyl-UDP-glucosyltransferase (monoglucosyl)
   1,2-Dianteisopentadecanoyl-sn-glycerol + UDPglucose <=> H+ + Monoglucosyl-1,2 dianteisopentadecanoylglycerol + UDP  (cytosol)
   Genes: B464_RS05700

111. anteisopentadecanoyl-UDP-glucosyltransferase (diglucosyl)
   Monoglucosyl-1,2 dianteisopentadecanoylglycerol + UDPglucose <=> Diglucosyl-1,2 dianteisopentadecanoylglycerol + H+ + UDP  (cytosol)
   Genes: B464_RS05700

112. apolipoprotein N acyl transferase, EC 2.3.1.-
   Acetyl-CoA + H2O + 2,3,4,5-Tetrahydrodipicolinate <=> N Acetyl L 2 amino 6 oxopimelate + CoA  (cytosol)
   Genes: 1213728.3.476.peg

113. 6-carboxyhexanoate-CoA ligase, EC 6.2.1.14
   ATP + CoA + Pimelate => AMP + Pimeloyl-CoA + Diphosphate  (cytosol)

114. diacylglycerol kinase (n-C12:0), EC 2.7.1.107
   1,2-Diacyl-sn-glycerol (didodecanoyl, n-C12:0) + ATP => ADP + H+ + 1,2-didodecanoyl-sn-glycerol 3-phosphate  (cytosol)
   Genes: B464_RS09415

115. diacylglycerol kinase (n-C14:0), EC 2.7.1.107
   1,2-Diacyl-sn-glycerol (ditetradecanoyl, n-C14:0) + ATP => ADP + H+ + 1,2-ditetradecanoyl-sn-glycerol 3-phosphate  (cytosol)
   Genes: B464_RS09415

116. diacylglycerol kinase (n-C14:1), EC 2.7.1.107
   1,2-Diacyl-sn-glycerol (ditetradec-7-enoyl, n-C14:1) + ATP => ADP + H+ + 1,2-ditetradec-7-enoyl-sn-glycerol 3-phosphate  (cytosol)
   Genes: B464_RS09415

117. diacylglycerol kinase (n-C16:0), EC 2.7.1.107
   1,2-Diacyl-sn-glycerol (dihexadecanoyl, n-C16:0) + ATP => ADP + H+ + 1,2-dihexadecanoyl-sn-glycerol 3-phosphate  (cytosol)
   Genes: B464_RS09415

118. diacylglycerol kinase (n-C16:1), EC 2.7.1.107
   1,2-Diacyl-sn-glycerol (dihexadec-9-enoyl, n-C16:1) + ATP => ADP + H+ + 1,2-dihexadec-9-enoyl-sn-glycerol 3-phosphate  (cytosol)
   Genes: B464_RS09415

119. diacylglycerol kinase (n-C18:1), EC 2.7.1.107
   1,2-Diacyl-sn-glycerol (dioctadec-11-enoyl, n-C18:1) + ATP => ADP + H+ + 1,2-dioctadec-11-enoyl-sn-glycerol 3-phosphate  (cytosol)
   Genes: B464_RS09415

120. Glycerophosphodiester Phosphodiesterase (Glycerophosphocholine), EC 3.1.4.2, 3.1.4.46
   sn-Glycero-3-phosphocholine + H2O => Choline + Glycerol 3-phosphate + H+  (cytosol)
   Genes: (B464_RS15985 or B464_RS06265) or (B464_RS10165 or B464_RS16860 or B464_RS05420)

121. anteisopentadecanoyl-Diacylglycerol kinase, EC 2.7.1.107
   1,2-Dianteisopentadecanoyl-sn-glycerol + ATP => ADP + H+ + 1,2-dianteisopentadecanoyl-sn-glycerol 3-phosphate (12-methyl-tetradecanoyl, anteiso-C15)  (cytosol)
   Genes: B464_RS09415

122. isohexadecanoyl-Diacylglycerol kinase, EC 2.7.1.107
   1,2-Diisohexadecanoyl-sn-glycerol + ATP => ADP + H+ + 1,2-diisohexadecanoyl-sn-glycerol 3-phosphate (14-methyl-pentadecanoyl, iso-C16)  (cytosol)
   Genes: B464_RS09415

123. isopentadecanoyl-Diacylglycerol kinase, EC 2.7.1.107
   1,2-Diisopentadecanoyl-sn-glycerol + ATP => ADP + H+ + 1,2-diisopentadecanoyl-sn-glycerol 3-phosphate (13-methyl-tetradecanoyl, iso-C15)  (cytosol)
   Genes: B464_RS09415

124. isotetradecanoyl-Diacylglycerol kinase, EC 2.7.1.107
   1,2-Diisotetradecanoyl-sn-glycerol + ATP => ADP + H+ + 1,2-diisotetradecanoyl-sn-glycerol 3-phosphate (12-methyl-tridecanoyl, iso-C14)  (cytosol)
   Genes: B464_RS09415

125. Lysophospholipase L1 (2-acylglycerophosphoethanolamine, n-C12:0), EC 3.1.1.5
   1-Acyl-sn-glycero-3-phosphoethanolamine (n-C12:0) + H2O => laurate + sn-Glycero-3-phosphoethanolamine + H+  (cytosol)
   Genes: B464_RS10420 or B464_RS07530

126. Glycerophosphodiester phosphodiesterase (Glycerophosphoethanolamine), EC 3.1.4.46
   sn-Glycero-3-phosphoethanolamine + H2O => Ethanolamine + Glycerol 3-phosphate + H+  (cytosol)
   Genes: (B464_RS15985 or B464_RS06265) or (B464_RS10165 or B464_RS05420 or B464_RS16860)

127. Lysophospholipase L1 (2-acylglycerophosphoethanolamine, n-C14:0), EC 3.1.1.5
   1-Acyl-sn-glycero-3-phosphoethanolamine (n-C14:0) + H2O => sn-Glycero-3-phosphoethanolamine + H+ + tetradecanoate (n-C14:0)  (cytosol)
   Genes: B464_RS07530 or B464_RS10420

128. Lysophospholipase L1 (2-acylglycerophosphoethanolamine, n-C14:1), EC 3.1.1.5
   1-Acyl-sn-glycero-3-phosphoethanolamine (n-C14:1) + H2O => sn-Glycero-3-phosphoethanolamine + H+ + tetradecenoate (n-C14:1)  (cytosol)
   Genes: B464_RS07530 or B464_RS10420

129. Lysophospholipase L1 (2-acylglycerophosphoethanolamine, n-C16:0), EC 3.1.1.5
   1-Acyl-sn-glycero-3-phosphoethanolamine (n-C16:0) + H2O => sn-Glycero-3-phosphoethanolamine + H+ + Hexadecanoate (n-C16:0)  (cytosol)
   Genes: B464_RS10420 or B464_RS07530

130. Lysophospholipase L1 (2-acylglycerophosphoethanolamine, n-C16:1), EC 3.1.1.5
   1-Acyl-sn-glycero-3-phosphoethanolamine (n-C16:1) + H2O => sn-Glycero-3-phosphoethanolamine + H+ + Hexadecenoate (n-C16:1)  (cytosol)
   Genes: B464_RS10420 or B464_RS07530

131. Lysophospholipase L1 (2-acylglycerophosphoethanolamine, n-C18:0), EC 3.1.1.5
   1-Acyl-sn-glycero-3-phosphoethanolamine (n-C18:0) + H2O => sn-Glycero-3-phosphoethanolamine + H+ + octadecanoate (n-C18:0)  (cytosol)
   Genes: B464_RS10420 or B464_RS07530

132. Lysophospholipase L1 (2-acylglycerophosphoethanolamine, n-C18:1), EC 3.1.1.5
   1-Acyl-sn-glycero-3-phosphoethanolamine (n-C18:1) + H2O => sn-Glycero-3-phosphoethanolamine + H+ + octadecenoate (n-C18:1)  (cytosol)
   Genes: B464_RS07530 or B464_RS10420

133. Lysophospholipase L1 (2-acylglycerophosphoglycerol, n-C12:0), EC 3.1.1.5
   1-Acyl-sn-glycero-3-phosphoglycerol (n-C12:0) + H2O => laurate + Glycerophosphoglycerol + H+  (cytosol)
   Genes: B464_RS10420 or B464_RS07530

134. Glycerophosphodiester phosphodiesterase (Glycerophosphoglycerol), EC 3.1.4.46
   Glycerophosphoglycerol + H2O => Glycerol 3-phosphate + Glycerol + H+  (cytosol)
   Genes: (B464_RS06265 or B464_RS15985) or (B464_RS16860 or B464_RS05420 or B464_RS10165)

135. Lysophospholipase L1 (2-acylglycerophosphoglycerol, n-C14:0), EC 3.1.1.5
   1-Acyl-sn-glycero-3-phosphoglycerol (n-C14:0) + H2O => Glycerophosphoglycerol + H+ + tetradecanoate (n-C14:0)  (cytosol)
   Genes: B464_RS07530 or B464_RS10420

136. Lysophospholipase L1 (2-acylglycerophosphoglycerol, n-C14:1), EC 3.1.1.5
   1-Acyl-sn-glycero-3-phosphoglycerol (n-C14:1) + H2O => Glycerophosphoglycerol + H+ + tetradecenoate (n-C14:1)  (cytosol)
   Genes: B464_RS10420 or B464_RS07530

137. Lysophospholipase L1 (2-acylglycerophosphoglycerol, n-C16:0), EC 3.1.1.5
   1-Acyl-sn-glycero-3-phosphoglycerol (n-C16:0) + H2O => Glycerophosphoglycerol + H+ + Hexadecanoate (n-C16:0)  (cytosol)
   Genes: B464_RS07530 or B464_RS10420

138. Lysophospholipase L1 (2-acylglycerophosphoglycerol, n-C16:1), EC 3.1.1.5
   1-Acyl-sn-glycero-3-phosphoglycerol (n-C16:1) + H2O => Glycerophosphoglycerol + H+ + Hexadecenoate (n-C16:1)  (cytosol)
   Genes: B464_RS10420 or B464_RS07530

139. Lysophospholipase L1 (2-acylglycerophosphoglycerol, n-C18:0), EC 3.1.1.5
   1-Acyl-sn-glycero-3-phosphoglycerol (n-C18:0) + H2O => Glycerophosphoglycerol + H+ + octadecanoate (n-C18:0)  (cytosol)
   Genes: B464_RS10420 or B464_RS07530

140. Lysophospholipase L1 (2-acylglycerophosphoglycerol, n-C18:1), EC 3.1.1.5
   1-Acyl-sn-glycero-3-phosphoglycerol (n-C18:1) + H2O => Glycerophosphoglycerol + H+ + octadecenoate (n-C18:1)  (cytosol)
   Genes: B464_RS07530 or B464_RS10420

141. Lysophospholipase L2 (2-acylglycerophosphotidate, n-C12:0), EC 3.1.1.5
   2-dodecanoyl-sn-glycerol 3-phosphate + H2O => laurate + Glycerol 3-phosphate + 2 H+  (cytosol)
   Genes: B464_RS10420 or B464_RS07530

142. Lysophospholipase L2 (2-acylglycerophosphotidate, n-C14:0), EC 3.1.1.5
   2-tetradecanoyl-sn-glycerol 3-phosphate + H2O => Glycerol 3-phosphate + 2 H+ + tetradecanoate (n-C14:0)  (cytosol)
   Genes: B464_RS07530 or B464_RS10420

143. Lysophospholipase L2 (2-acylglycerophosphotidate, n-C14:1), EC 3.1.1.5
   2-tetradec-7-enoyl-sn-glycerol 3-phosphate + H2O => Glycerol 3-phosphate + 2 H+ + tetradecenoate (n-C14:1)  (cytosol)
   Genes: B464_RS10420 or B464_RS07530

144. Lysophospholipase L2 (2-acylglycerophosphotidate, n-C16:0), EC 3.1.1.5
   2-hexadecanoyl-sn-glycerol 3-phosphate + H2O => Glycerol 3-phosphate + 2 H+ + Hexadecanoate (n-C16:0)  (cytosol)
   Genes: B464_RS10420 or B464_RS07530

145. Lysophospholipase L2 (2-acylglycerophosphotidate, n-C16:1), EC 3.1.1.5
   2-hexadec-9-enoyl-sn-glycerol 3-phosphate + H2O => Glycerol 3-phosphate + 2 H+ + Hexadecenoate (n-C16:1)  (cytosol)
   Genes: B464_RS07530 or B464_RS10420

146. Lysophospholipase L2 (2-acylglycerophosphotidate, n-C18:0), EC 3.1.1.5
   2-octadecanoyl-sn-glycerol 3-phosphate + H2O => Glycerol 3-phosphate + 2 H+ + octadecanoate (n-C18:0)  (cytosol)
   Genes: B464_RS10420 or B464_RS07530

147. Lysophospholipase L2 (2-acylglycerophosphotidate, n-C18:1), EC 3.1.1.5
   2-octadec-11-enoyl-sn-glycerol 3-phosphate + H2O => Glycerol 3-phosphate + 2 H+ + octadecenoate (n-C18:1)  (cytosol)
   Genes: B464_RS07530 or B464_RS10420

148. Lysophospholipase L2 (2-acylglycerophosphoethanolamine, n-C12:0), EC 3.1.1.5
   2-Acyl-sn-glycero-3-phosphoethanolamine (n-C12:0) + H2O => laurate + sn-Glycero-3-phosphoethanolamine + H+  (cytosol)
   Genes: B464_RS10420 or B464_RS07530

149. Lysophospholipase L2 (2-acylglycerophosphoethanolamine, n-C14:0), EC 3.1.1.5
   2-Acyl-sn-glycero-3-phosphoethanolamine (n-C14:0) + H2O => sn-Glycero-3-phosphoethanolamine + H+ + tetradecanoate (n-C14:0)  (cytosol)
   Genes: B464_RS07530 or B464_RS10420

150. Lysophospholipase L2 (2-acylglycerophosphoethanolamine, n-C14:1), EC 3.1.1.5
   2-Acyl-sn-glycero-3-phosphoethanolamine (n-C14:1) + H2O => sn-Glycero-3-phosphoethanolamine + H+ + tetradecenoate (n-C14:1)  (cytosol)
   Genes: B464_RS10420 or B464_RS07530

151. Lysophospholipase L2 (2-acylglycerophosphoethanolamine, n-C16:0), EC 3.1.1.5
   2-Acyl-sn-glycero-3-phosphoethanolamine (n-C16:0) + H2O => sn-Glycero-3-phosphoethanolamine + H+ + Hexadecanoate (n-C16:0)  (cytosol)
   Genes: B464_RS10420 or B464_RS07530

152. Lysophospholipase L2 (2-acylglycerophosphoethanolamine, n-C16:1), EC 3.1.1.5
   2-Acyl-sn-glycero-3-phosphoethanolamine (n-C16:1) + H2O => sn-Glycero-3-phosphoethanolamine + H+ + Hexadecenoate (n-C16:1)  (cytosol)
   Genes: B464_RS07530 or B464_RS10420

153. Lysophospholipase L2 (2-acylglycerophosphoethanolamine, n-C18:0), EC 3.1.1.5
   2-Acyl-sn-glycero-3-phosphoethanolamine (n-C18:0) + H2O => sn-Glycero-3-phosphoethanolamine + H+ + octadecanoate (n-C18:0)  (cytosol)
   Genes: B464_RS10420 or B464_RS07530

154. Lysophospholipase L2 (2-acylglycerophosphoethanolamine, n-C18:1), EC 3.1.1.5
   2-Acyl-sn-glycero-3-phosphoethanolamine (n-C18:1) + H2O => sn-Glycero-3-phosphoethanolamine + H+ + octadecenoate (n-C18:1)  (cytosol)
   Genes: B464_RS07530 or B464_RS10420

155. Lysophospholipase L2 (2-acylglycerophosphoglycerol, n-C12:0), EC 3.1.1.5
   2-Acyl-sn-glycero-3-phosphoglycerol (n-C12:0) + H2O => laurate + Glycerophosphoglycerol + H+  (cytosol)
   Genes: B464_RS10420 or B464_RS07530

156. Lysophospholipase L2 (2-acylglycerophosphoglycerol, n-C14:0), EC 3.1.1.5
   2-Acyl-sn-glycero-3-phosphoglycerol (n-C14:0) + H2O => Glycerophosphoglycerol + H+ + tetradecanoate (n-C14:0)  (cytosol)
   Genes: B464_RS10420 or B464_RS07530

157. Lysophospholipase L2 (2-acylglycerophosphoglycerol, n-C14:1), EC 3.1.1.5
   2-Acyl-sn-glycero-3-phosphoglycerol (n-C14:1) + H2O => Glycerophosphoglycerol + H+ + tetradecenoate (n-C14:1)  (cytosol)
   Genes: B464_RS10420 or B464_RS07530

158. Lysophospholipase L2 (2-acylglycerophosphoglycerol, n-C16:0), EC 3.1.1.5
   2-Acyl-sn-glycero-3-phosphoglycerol (n-C16:0) + H2O => Glycerophosphoglycerol + H+ + Hexadecanoate (n-C16:0)  (cytosol)
   Genes: B464_RS10420 or B464_RS07530

159. Lysophospholipase L2 (2-acylglycerophosphoglycerol, n-C16:1), EC 3.1.1.5
   2-Acyl-sn-glycero-3-phosphoglycerol (n-C16:1) + H2O => Glycerophosphoglycerol + H+ + Hexadecenoate (n-C16:1)  (cytosol)
   Genes: B464_RS10420 or B464_RS07530

160. Lysophospholipase L2 (2-acylglycerophosphoglycerol, n-C18:0), EC 3.1.1.5
   2-Acyl-sn-glycero-3-phosphoglycerol (n-C18:0) + H2O => Glycerophosphoglycerol + H+ + octadecanoate (n-C18:0)  (cytosol)
   Genes: B464_RS10420 or B464_RS07530

161. Lysophospholipase L2 (2-acylglycerophosphoglycerol, n-C18:1), EC 3.1.1.5
   2-Acyl-sn-glycero-3-phosphoglycerol (n-C18:1) + H2O => Glycerophosphoglycerol + H+ + octadecenoate (n-C18:1)  (cytosol)
   Genes: B464_RS07530 or B464_RS10420